One subsystem of Pantoea.dispersa_9_model (LanCong07/maize), a genome-scale metabolic model of Pantoea dispersa: 3 reactions and 2 genes.
The model file names no subsystems; reactions are grouped by the subsystem or pathway that their identifiers have in BiGG, VMH, KEGG or MetaCyc, so a group may be only a fragment of its pathway.

1. Aspartate kinase, EC 2.7.2.4
   L-Aspartate + ATP ⇌ 4-Phospho-L-aspartate + ADP  (cytosol)
   Genes: bin2_fa_58

2. Homoserine dehydrogenase (NADPH), EC 1.1.1.3
   L-Homoserine + NADP+ ⇌ L-Aspartate 4-semialdehyde + H+ + NADPH  (cytosol)
   Genes: bin2_fa_58

3. Lysine decarboxylase, EC 4.1.1.18
   H+ + L-Lysine → 1,5-Diaminopentane + CO2  (cytosol)
   Genes: bin2_fa_63

Genes: bin2_fa_58, bin2_fa_63

Subsystem: Threonine and Lysine Metabolism